328812.163 (emmamglass/ProbioticsAndWomensHealth): D-Glutamine and D-glutamate metabolism
Organism: Parabacteroides goldsteinii
4 reactions and 5 genes.
The model file names no subsystems; reactions are grouped by the subsystem or pathway that their identifiers have in BiGG, VMH, KEGG or MetaCyc, so a group may be only a fragment of its pathway.
Identifiers like pdi:BDI_2486 are KEGG genes, often of other species, which seem to stand in for this genome's matching genes.

- UDP-MurNAc + ATP + L-Alanine → UDP-N-acetylmuramoyl-L-alanine + ADP + Phosphate + H+ in the cytosol. UDP-N-acetylmuramate:L-alanine ligase (ADP-forming) (EC 6.3.2.8), encoded by pdi:BDI_2486 or scz:ABE83_06275.
- D-Glutamate + UDP-N-acetylmuramoyl-L-alanine + ATP → UDP-N-acetylmuramoyl-L-alanyl-D-glutamate + ADP + Phosphate + H+ in the cytosol. UDP-N-acetylmuramoyl-L-alanine:D-glutamate ligase(ADP-forming) (EC 6.3.2.9), encoded by pdi:BDI_2489.
- L-Glutamate ⇌ D-Glutamate in the cytosol. Glutamate Racemase (EC 5.1.1.3), encoded by parc:CI960_01665.
- D-Glutamine + H2O → NH3 + D-Glutamate in the cytosol. D-Glutamine amidohydrolase (EC 3.5.1.2, 3.5.1.35, 3.5.1.38), encoded by pdi:BDI_0820.